Organism: Rattus norvegicus
Category: Metabolic

## Summary
A triglyceride (TG, triacylglycerol, TAG, or triacylglyceride) is an ester derived from glycerol and three fatty acids. Triglycerides are the main constituents of body fat in humans and other animals, as well as vegetable fat. They are also present in the blood to enable the bidirectional transference of adipose fat and blood glucose from the liver, and are a major component of human skin oils (Wikipedia). De novo biosynthesis of triglycerides is also known as the phosphatidic acid pathway, and it is mainly associated with the liver and adipose tissue. All membrane-localized enzymes are coloured dark green in the image. First, dihydroxyacetone phosphate (or glycerone phosphate) from glycolysis is used by the cytosolic enzyme glycerol-3-phosphate dehydrogenase [NAD(+)] to synthesize sn-glycerol 3-phosphate. Second, the mitochondrial outer membrane enzyme glycerol-3-phosphate acyltransferase esterifies an acyl-group to the sn-1 position of sn-glycerol 3-phosphate to form 1-acyl-sn-glycerol 3-phosphate (lysophosphatidic acid or LPA). The next three steps are localized to the endoplasmic reticulum membrane. The enzyme 1-acyl-sn-glycerol-3-phosphate acyltransferase converts LPA into phosphatidic acid (1,2-diacyl-sn-glycerol 3-phosphate) by esterifying an acyl-group to the sn-2 position of the glycerol backbone. Next, magnesium-dependent phosphatidate phosphatase catalyzes the conversion of phosphatidic acid into diacylglycerol. Last, the enzyme diacylglycerol O-acyltransferase synthesizes triacylglycerol from diacylglycerol and a fatty acyl-CoA.

## Steps
1. NADH + Dihydroxyacetone phosphate + Hydrogen Ion => NAD + Glycerol 3-phosphate; enzyme: Glycerol-3-phosphate dehydrogenase [NAD(+)], cytoplasmic (Gpd1l)
2. Decanoyl-CoA + Glycerol 3-phosphate => Coenzyme A + LPA(10:0/0:0); enzyme: Glycerol-3-phosphate acyltransferase 2, mitochondrial (Gpat2)
3. Transport: LPA(10:0/0:0) [Mitochondrial Outer Membrane] => LPA(10:0/0:0) [Endoplasmic Reticulum Membrane]
4. Isopentadecanoyl-CoA + LPA(10:0/0:0) => Coenzyme A + PA(10:0/i-15:0); enzyme: 1-acylglycerol-3-phosphate O-acyltransferase 1
5. Water + PA(10:0/i-15:0) => DG(10:0/i-15:0/0:0) + Phosphate; enzyme: Lipin 2
6. DG(10:0/i-15:0/0:0) + Isodocosanoyl-CoA => Coenzyme A + TG(10:0/i-15:0/i-22:0); enzyme: Diacylglycerol O-acyltransferase (Dgat1)

## Linked pathways
Glycolysis via Dihydroxyacetone phosphate

## Proteins
Glycerol-3-phosphate dehydrogenase [NAD(+)] (Gpd1l, D3ZAP9); Glycerol-3-phosphate acyltransferase 2, mitochondrial (Gpat2, D3ZI76); 1-acylglycerol-3-phosphate O-acyltransferase 1; Lipin 2; Diacylglycerol O-acyltransferase 1 (Dgat1, Q9ERM3)

## Metabolites
Coenzyme A; DG(10:0/i-15:0/0:0); Decanoyl-CoA; Dihydroxyacetone phosphate; Glycerol 3-phosphate; Hydrogen Ion; Isodocosanoyl-CoA; Isopentadecanoyl-CoA; LPA(10:0/0:0); NAD; NADH; PA(10:0/i-15:0); Phosphate; TG(10:0/i-15:0/i-22:0); Water

Pathway: De Novo Triacylglycerol Biosynthesis TG(10:0/i-15:0/i-22:0) (SMP0105176, PW106217)